One subsystem of 774.13 (emmamglass/PATHGENN), a genome-scale metabolic model of Bartonella bacilliformis: 3 reactions and 3 genes.
The model file names no subsystems; reactions are grouped by the subsystem or pathway that their identifiers have in BiGG, VMH, KEGG or MetaCyc, so a group may be only a fragment of its pathway.
Identifiers like bbk:BARBAKC583_0289 are KEGG genes, often of other species, which seem to stand in for this genome's matching genes.

reaction | equation | compartment | EC | gene rule | PMID
2,5-dioxopentanoate:NADP+ 5-oxidoreductase | 2,5-Dioxopentanoate + H2O + NADP <=> NADPH + 2-Oxoglutarate + 2 H+ | cytosol | 1.2.1.26, 1.2.1.3 | bbk:BARBAKC583_0289 | -
2-Dehydro-3-deoxy-D-gluconate:NAD+ 5-oxidoreductase | 2-keto-3-deoxygluconate + NAD <=> 2,5-Diketo-3-deoxy-D-gluconate + NADH + H+ | cytosol | 1.1.1.125, 1.1.1.127 | spor:SporoP33_12995 | -
GALU | UTP + Glucose-1-phosphate <=> UDP-glucose + PPi | cytosol | 2.7.7.9 | bbk:BARBAKC583_0334 | -

Genes: bbk:BARBAKC583_0289, spor:SporoP33_12995, bbk:BARBAKC583_0334

Subsystem: Pentose and glucuronate interconversions